Metabolic pathways - Pseudomonas oryziphila (part 1 of 10)
KEGG pathway pory01100
Organism: Pseudomonas oryziphila (Prokaryotes > Bacteria > other Gammaproteobacteria > Pseudomonas)
Genes are placed on KEGG's reference pathway by orthology. The organism may not use every step.
Class: Pathway map

## Fatty acid biosynthesis, elongation (module M00083, complete in this genome)
1) Acetyl-[acyl-carrier protein] + Malonyl-[acyl-carrier protein] <=> Acetoacetyl-[acp]. Acetyl-[acyl-carrier protein] + Malonyl-[acyl-carrier protein] <=> Acetoacetyl-[acp] + CO2 + Acyl-carrier protein (R04355, EC 2.3.1.179, 2.3.1.41). Catalysed by 3-oxoacyl-[acyl-carrier-protein] synthase I: EJA05_19325, EJA05_26450; 3-oxoacyl-[acyl-carrier-protein] synthase II: fabF (EJA05_08145), EJA05_26465.
2) Acetoacetyl-[acp] <=> (3R)-3-Hydroxybutanoyl-[acyl-carrier protein]. (3R)-3-Hydroxybutanoyl-[acyl-carrier protein] + NADP+ <=> Acetoacetyl-[acp] + NADPH + H+ (R04533, EC 1.1.1.100). Catalysed by 3-oxoacyl-[acyl-carrier protein] reductase: EJA05_07835, fabG (EJA05_08135), EJA05_13080, EJA05_13365, EJA05_24845, fabG (EJA05_26460).
3) (3R)-3-Hydroxybutanoyl-[acyl-carrier protein] <=> But-2-enoyl-[acyl-carrier protein]. (3R)-3-Hydroxybutanoyl-[acyl-carrier protein] <=> But-2-enoyl-[acyl-carrier protein] + H2O (R04428, EC 4.2.1.59). Catalysed by 3-hydroxyacyl-[acyl-carrier protein] dehydratase / trans-2-decenoyl-[acyl-carrier protein] isomerase: fabA (EJA05_19320); 3-hydroxyacyl-[acyl-carrier-protein] dehydratase: fabZ (EJA05_21990).
4) But-2-enoyl-[acyl-carrier protein] <=> Butyryl-[acp]. Butyryl-[acp] + NAD+ <=> But-2-enoyl-[acyl-carrier protein] + NADH + H+ (R04429, EC 1.3.1.9). Catalysed by enoyl-[acyl-carrier protein] reductase / trans-2-enoyl-CoA reductase (NAD+): EJA05_04500.
5) Butyryl-[acp] + Malonyl-[acyl-carrier protein] <=> 3-Oxohexanoyl-[acp]. Butyryl-[acp] + Malonyl-[acyl-carrier protein] <=> 3-Oxohexanoyl-[acp] + CO2 + Acyl-carrier protein (R04952, EC 2.3.1.179, 2.3.1.41). Catalysed by 3-oxoacyl-[acyl-carrier-protein] synthase I: EJA05_19325, EJA05_26450; 3-oxoacyl-[acyl-carrier-protein] synthase II: fabF, EJA05_26465.
6) 3-Oxohexanoyl-[acp] <=> (3R)-3-Hydroxyhexanoyl-[acyl-carrier protein]. (3R)-3-Hydroxyhexanoyl-[acyl-carrier protein] + NADP+ <=> 3-Oxohexanoyl-[acp] + NADPH + H+ (R04953, EC 1.1.1.100). Catalysed by 3-oxoacyl-[acyl-carrier protein] reductase: EJA05_07835, fabG, EJA05_13080, EJA05_13365, EJA05_24845.
7) (3R)-3-Hydroxyhexanoyl-[acyl-carrier protein] <=> trans-Hex-2-enoyl-[acp]. (3R)-3-Hydroxyhexanoyl-[acyl-carrier protein] <=> trans-Hex-2-enoyl-[acp] + H2O (R04954, EC 4.2.1.59). Catalysed by 3-hydroxyacyl-[acyl-carrier protein] dehydratase / trans-2-decenoyl-[acyl-carrier protein] isomerase: fabA; 3-hydroxyacyl-[acyl-carrier-protein] dehydratase: fabZ.
8) trans-Hex-2-enoyl-[acp] <=> Hexanoyl-[acp]. Hexanoyl-[acp] + NAD+ <=> trans-Hex-2-enoyl-[acp] + NADH + H+ (R04955, EC 1.3.1.9). Catalysed by enoyl-[acyl-carrier protein] reductase / trans-2-enoyl-CoA reductase (NAD+): EJA05_04500.
9) Hexanoyl-[acp] + Malonyl-[acyl-carrier protein] <=> 3-Oxooctanoyl-[acp]. Hexanoyl-[acp] + Malonyl-[acyl-carrier protein] <=> 3-Oxooctanoyl-[acp] + CO2 + Acyl-carrier protein (R04957, EC 2.3.1.179, 2.3.1.41). Catalysed by 3-oxoacyl-[acyl-carrier-protein] synthase I: EJA05_19325, EJA05_26450; 3-oxoacyl-[acyl-carrier-protein] synthase II: fabF, EJA05_26465.
10) 3-Oxooctanoyl-[acp] <=> (3R)-3-Hydroxyoctanoyl-[acyl-carrier protein]. (3R)-3-Hydroxyoctanoyl-[acyl-carrier protein] + NADP+ <=> 3-Oxooctanoyl-[acp] + NADPH + H+ (R04536, EC 1.1.1.100). Catalysed by 3-oxoacyl-[acyl-carrier protein] reductase: EJA05_07835, fabG, EJA05_13080, EJA05_13365, EJA05_24845.
11) (3R)-3-Hydroxyoctanoyl-[acyl-carrier protein] <=> trans-Oct-2-enoyl-[acp]. (3R)-3-Hydroxyoctanoyl-[acyl-carrier protein] <=> trans-Oct-2-enoyl-[acp] + H2O (R04537, EC 4.2.1.59). Catalysed by 3-hydroxyacyl-[acyl-carrier protein] dehydratase / trans-2-decenoyl-[acyl-carrier protein] isomerase: fabA; 3-hydroxyacyl-[acyl-carrier-protein] dehydratase: fabZ.
12) trans-Oct-2-enoyl-[acp] <=> Octanoyl-[acp]. Octanoyl-[acp] + NAD+ <=> trans-Oct-2-enoyl-[acp] + NADH + H+ (R04958, EC 1.3.1.9). Catalysed by enoyl-[acyl-carrier protein] reductase / trans-2-enoyl-CoA reductase (NAD+): EJA05_04500.
13) Octanoyl-[acp] + Malonyl-[acyl-carrier protein] <=> 3-Oxodecanoyl-[acp]. Octanoyl-[acp] + Malonyl-[acyl-carrier protein] <=> 3-Oxodecanoyl-[acp] + CO2 + Acyl-carrier protein (R04960, EC 2.3.1.179, 2.3.1.41). Catalysed by 3-oxoacyl-[acyl-carrier-protein] synthase I: EJA05_19325, EJA05_26450; 3-oxoacyl-[acyl-carrier-protein] synthase II: fabF, EJA05_26465.
14) 3-Oxodecanoyl-[acp] <=> (3R)-3-Hydroxydecanoyl-[acyl-carrier protein]. (3R)-3-Hydroxydecanoyl-[acyl-carrier protein] + NADP+ <=> 3-Oxodecanoyl-[acp] + NADPH (R04534, EC 1.1.1.100). Catalysed by 3-oxoacyl-[acyl-carrier protein] reductase: EJA05_07835, fabG, EJA05_13080, EJA05_13365, EJA05_24845.
15) (3R)-3-Hydroxydecanoyl-[acyl-carrier protein] <=> trans-Dec-2-enoyl-[acp]. (3R)-3-Hydroxydecanoyl-[acyl-carrier protein] <=> trans-Dec-2-enoyl-[acp] + H2O (R04535, EC 4.2.1.59). Catalysed by 3-hydroxyacyl-[acyl-carrier protein] dehydratase / trans-2-decenoyl-[acyl-carrier protein] isomerase: fabA; 3-hydroxyacyl-[acyl-carrier-protein] dehydratase: fabZ.
16) trans-Dec-2-enoyl-[acp] <=> Decanoyl-[acp]. Decanoyl-[acp] + NAD+ <=> trans-Dec-2-enoyl-[acp] + NADH + H+ (R04961, EC 1.3.1.9). Catalysed by enoyl-[acyl-carrier protein] reductase / trans-2-enoyl-CoA reductase (NAD+): EJA05_04500.
17) Decanoyl-[acp] + Malonyl-[acyl-carrier protein] <=> 3-Oxododecanoyl-[acp]. Decanoyl-[acp] + Malonyl-[acyl-carrier protein] <=> 3-Oxododecanoyl-[acp] + CO2 + Acyl-carrier protein (R04963, EC 2.3.1.179, 2.3.1.41). Catalysed by 3-oxoacyl-[acyl-carrier-protein] synthase I: EJA05_19325, EJA05_26450; 3-oxoacyl-[acyl-carrier-protein] synthase II: fabF, EJA05_26465.
18) 3-Oxododecanoyl-[acp] <=> (3R)-3-Hydroxydodecanoyl-[acyl-carrier protein]. (3R)-3-Hydroxydodecanoyl-[acyl-carrier protein] + NADP+ <=> 3-Oxododecanoyl-[acp] + NADPH + H+ (R04964, EC 1.1.1.100). Catalysed by 3-oxoacyl-[acyl-carrier protein] reductase: EJA05_07835, fabG, EJA05_13080, EJA05_13365, EJA05_24845.
19) (3R)-3-Hydroxydodecanoyl-[acyl-carrier protein] <=> trans-Dodec-2-enoyl-[acp]. (3R)-3-Hydroxydodecanoyl-[acyl-carrier protein] <=> trans-Dodec-2-enoyl-[acp] + H2O (R04965, EC 4.2.1.59). Catalysed by 3-hydroxyacyl-[acyl-carrier protein] dehydratase / trans-2-decenoyl-[acyl-carrier protein] isomerase: fabA; 3-hydroxyacyl-[acyl-carrier-protein] dehydratase: fabZ.
20) trans-Dodec-2-enoyl-[acp] <=> Dodecanoyl-[acyl-carrier protein]. Dodecanoyl-[acyl-carrier protein] + NAD+ <=> trans-Dodec-2-enoyl-[acp] + NADH + H+ (R04724, EC 1.3.1.9). Catalysed by enoyl-[acyl-carrier protein] reductase / trans-2-enoyl-CoA reductase (NAD+): EJA05_04500.
21) Dodecanoyl-[acyl-carrier protein] + Malonyl-[acyl-carrier protein] <=> 3-Oxotetradecanoyl-[acp]. Dodecanoyl-[acyl-carrier protein] + Malonyl-[acyl-carrier protein] <=> 3-Oxotetradecanoyl-[acp] + CO2 + Acyl-carrier protein (R04726, EC 2.3.1.179, 2.3.1.41). Catalysed by 3-oxoacyl-[acyl-carrier-protein] synthase I: EJA05_19325, EJA05_26450; 3-oxoacyl-[acyl-carrier-protein] synthase II: fabF, EJA05_26465.
22) 3-Oxotetradecanoyl-[acp] <=> (3R)-3-Hydroxytetradecanoyl-[acyl-carrier protein]. (3R)-3-Hydroxytetradecanoyl-[acyl-carrier protein] + NADP+ <=> 3-Oxotetradecanoyl-[acp] + NADPH + H+ (R04566, EC 1.1.1.100). Catalysed by 3-oxoacyl-[acyl-carrier protein] reductase: EJA05_07835, fabG, EJA05_13080, EJA05_13365, EJA05_24845.
23) (3R)-3-Hydroxytetradecanoyl-[acyl-carrier protein] <=> trans-Tetradec-2-enoyl-[acp]. (3R)-3-Hydroxytetradecanoyl-[acyl-carrier protein] <=> trans-Tetradec-2-enoyl-[acp] + H2O (R04568, EC 4.2.1.59). Catalysed by 3-hydroxyacyl-[acyl-carrier protein] dehydratase / trans-2-decenoyl-[acyl-carrier protein] isomerase: fabA; 3-hydroxyacyl-[acyl-carrier-protein] dehydratase: fabZ.
24) trans-Tetradec-2-enoyl-[acp] <=> Tetradecanoyl-[acp]. Tetradecanoyl-[acp] + NAD+ <=> trans-Tetradec-2-enoyl-[acp] + NADH + H+ (R04966, EC 1.3.1.9). Catalysed by enoyl-[acyl-carrier protein] reductase / trans-2-enoyl-CoA reductase (NAD+): EJA05_04500.
25) Tetradecanoyl-[acp] + Malonyl-[acyl-carrier protein] <=> 3-Oxohexadecanoyl-[acp]. Tetradecanoyl-[acp] + Malonyl-[acyl-carrier protein] <=> 3-Oxohexadecanoyl-[acp] + CO2 + Acyl-carrier protein (R04968, EC 2.3.1.179, 2.3.1.41). Catalysed by 3-oxoacyl-[acyl-carrier-protein] synthase I: EJA05_19325, EJA05_26450; 3-oxoacyl-[acyl-carrier-protein] synthase II: fabF, EJA05_26465.
26) 3-Oxohexadecanoyl-[acp] <=> (3R)-3-Hydroxypalmitoyl-[acyl-carrier protein]. (3R)-3-Hydroxypalmitoyl-[acyl-carrier protein] + NADP+ <=> 3-Oxohexadecanoyl-[acp] + NADPH + H+ (R04543, EC 1.1.1.100). Catalysed by 3-oxoacyl-[acyl-carrier protein] reductase: EJA05_07835, fabG, EJA05_13080, EJA05_13365, EJA05_24845.
27) (3R)-3-Hydroxypalmitoyl-[acyl-carrier protein] <=> trans-Hexadec-2-enoyl-[acp]. (3R)-3-Hydroxypalmitoyl-[acyl-carrier protein] <=> trans-Hexadec-2-enoyl-[acp] + H2O (R04544, EC 4.2.1.59). Catalysed by 3-hydroxyacyl-[acyl-carrier protein] dehydratase / trans-2-decenoyl-[acyl-carrier protein] isomerase: fabA; 3-hydroxyacyl-[acyl-carrier-protein] dehydratase: fabZ.
28) trans-Hexadec-2-enoyl-[acp] <=> Hexadecanoyl-[acp]. Hexadecanoyl-[acp] + NAD+ <=> trans-Hexadec-2-enoyl-[acp] + NADH + H+ (R04969, EC 1.3.1.9). Catalysed by enoyl-[acyl-carrier protein] reductase / trans-2-enoyl-CoA reductase (NAD+): EJA05_04500.

## beta-Oxidation (module M00087, complete in this genome)
1) Palmitoyl-CoA <=> trans-Hexadec-2-enoyl-CoA. Palmitoyl-CoA + FAD <=> trans-Hexadec-2-enoyl-CoA + FADH2 (R01279, EC 1.3.8.7, 1.3.8.8, 1.3.99.-). Catalysed by acyl-CoA dehydrogenase: EJA05_15325, EJA05_15550; long-chain-acyl-CoA dehydrogenase: EJA05_13595; acyl-CoA dehydrogenase: EJA05_08000.
2) trans-Hexadec-2-enoyl-CoA <=> (S)-3-Hydroxyhexadecanoyl-CoA. (S)-3-Hydroxyhexadecanoyl-CoA <=> trans-Hexadec-2-enoyl-CoA + H2O (R04738, EC 4.2.1.17). Catalysed by enoyl-CoA hydratase: EJA05_13305, EJA05_19070; 3-hydroxyacyl-CoA dehydrogenase / enoyl-CoA hydratase / 3-hydroxybutyryl-CoA epimerase / enoyl-CoA isomerase: fadB (EJA05_09080).
3) (S)-3-Hydroxyhexadecanoyl-CoA <=> 3-Oxopalmitoyl-CoA. (S)-3-Hydroxyhexadecanoyl-CoA + NAD+ <=> 3-Oxopalmitoyl-CoA + NADH + H+ (R04737, EC 1.1.1.35). Catalysed by 3-hydroxyacyl-CoA dehydrogenase / enoyl-CoA hydratase / 3-hydroxybutyryl-CoA epimerase / enoyl-CoA isomerase: fadB.
4) 3-Oxopalmitoyl-CoA <=> Tetradecanoyl-CoA + Acetyl-CoA. Tetradecanoyl-CoA + Acetyl-CoA <=> CoA + 3-Oxopalmitoyl-CoA (R03991, EC 2.3.1.16). Catalysed by acetyl-CoA acyltransferase: fadA (EJA05_09085).
5) Tetradecanoyl-CoA <=> trans-Tetradec-2-enoyl-CoA. Tetradecanoyl-CoA + FAD <=> trans-Tetradec-2-enoyl-CoA + FADH2 (R03990, EC 1.3.8.7, 1.3.8.8, 1.3.99.-). Catalysed by acyl-CoA dehydrogenase: EJA05_15325, EJA05_15550; long-chain-acyl-CoA dehydrogenase: EJA05_13595; acyl-CoA dehydrogenase: EJA05_08000.
6) trans-Tetradec-2-enoyl-CoA <=> (S)-3-Hydroxytetradecanoyl-CoA. (S)-3-Hydroxytetradecanoyl-CoA <=> trans-Tetradec-2-enoyl-CoA + H2O (R04740, EC 4.2.1.17). Catalysed by enoyl-CoA hydratase: EJA05_13305, EJA05_19070; 3-hydroxyacyl-CoA dehydrogenase / enoyl-CoA hydratase / 3-hydroxybutyryl-CoA epimerase / enoyl-CoA isomerase: fadB.
7) (S)-3-Hydroxytetradecanoyl-CoA <=> 3-Oxotetradecanoyl-CoA. (S)-3-Hydroxytetradecanoyl-CoA + NAD+ <=> 3-Oxotetradecanoyl-CoA + NADH (R04739, EC 1.1.1.35). Catalysed by 3-hydroxyacyl-CoA dehydrogenase / enoyl-CoA hydratase / 3-hydroxybutyryl-CoA epimerase / enoyl-CoA isomerase: fadB.
8) 3-Oxotetradecanoyl-CoA <=> Lauroyl-CoA + Acetyl-CoA. Lauroyl-CoA + Acetyl-CoA <=> CoA + 3-Oxotetradecanoyl-CoA (R03858, EC 2.3.1.16). Catalysed by acetyl-CoA acyltransferase: fadA.
9) Lauroyl-CoA <=> 2-trans-Dodecenoyl-CoA. Lauroyl-CoA + FAD <=> 2-trans-Dodecenoyl-CoA + FADH2 (R03857, EC 1.3.8.7, 1.3.8.8, 1.3.99.-). Catalysed by acyl-CoA dehydrogenase: EJA05_15325, EJA05_15550; long-chain-acyl-CoA dehydrogenase: EJA05_13595; acyl-CoA dehydrogenase: EJA05_08000.
10) 2-trans-Dodecenoyl-CoA <=> (S)-3-Hydroxydodecanoyl-CoA. (S)-3-Hydroxydodecanoyl-CoA <=> 2-trans-Dodecenoyl-CoA + H2O (R04170, EC 4.2.1.17). Catalysed by enoyl-CoA hydratase: EJA05_13305, EJA05_19070; 3-hydroxyacyl-CoA dehydrogenase / enoyl-CoA hydratase / 3-hydroxybutyryl-CoA epimerase / enoyl-CoA isomerase: fadB.
11) (S)-3-Hydroxydodecanoyl-CoA <=> 3-Oxododecanoyl-CoA. (S)-3-Hydroxydodecanoyl-CoA + NAD+ <=> 3-Oxododecanoyl-CoA + NADH + H+ (R04741, EC 1.1.1.35). Catalysed by 3-hydroxyacyl-CoA dehydrogenase / enoyl-CoA hydratase / 3-hydroxybutyryl-CoA epimerase / enoyl-CoA isomerase: fadB.
12) 3-Oxododecanoyl-CoA <=> Decanoyl-CoA + Acetyl-CoA. Decanoyl-CoA + Acetyl-CoA <=> CoA + 3-Oxododecanoyl-CoA (R04742, EC 2.3.1.16). Catalysed by acetyl-CoA acyltransferase: fadA.
13) Decanoyl-CoA <=> trans-Dec-2-enoyl-CoA. Decanoyl-CoA + FAD <=> trans-Dec-2-enoyl-CoA + FADH2 (R04754, EC 1.3.8.7, 1.3.8.8, 1.3.99.-). Catalysed by acyl-CoA dehydrogenase: EJA05_15325, EJA05_15550; long-chain-acyl-CoA dehydrogenase: EJA05_13595; acyl-CoA dehydrogenase: EJA05_08000.
14) trans-Dec-2-enoyl-CoA <=> (S)-Hydroxydecanoyl-CoA. (S)-Hydroxydecanoyl-CoA <=> trans-Dec-2-enoyl-CoA + H2O (R04744, EC 4.2.1.17). Catalysed by enoyl-CoA hydratase: EJA05_13305, EJA05_19070; 3-hydroxyacyl-CoA dehydrogenase / enoyl-CoA hydratase / 3-hydroxybutyryl-CoA epimerase / enoyl-CoA isomerase: fadB.
15) (S)-Hydroxydecanoyl-CoA <=> 3-Oxodecanoyl-CoA. Reaction R04743. No gene is listed for this step.
16) 3-Oxodecanoyl-CoA <=> Octanoyl-CoA + Acetyl-CoA. Octanoyl-CoA + Acetyl-CoA <=> CoA + 3-Oxodecanoyl-CoA (R03778, EC 2.3.1.16). Catalysed by acetyl-CoA acyltransferase: fadA.
17) Octanoyl-CoA <=> trans-Oct-2-enoyl-CoA. Octanoyl-CoA + FAD <=> trans-Oct-2-enoyl-CoA + FADH2 (R03777, EC 1.3.8.7, 1.3.8.8, 1.3.99.-). Catalysed by acyl-CoA dehydrogenase: EJA05_15325, EJA05_15550; long-chain-acyl-CoA dehydrogenase: EJA05_13595; acyl-CoA dehydrogenase: EJA05_08000.
18) trans-Oct-2-enoyl-CoA <=> (S)-3-Hydroxyoctanoyl-CoA. (S)-3-Hydroxyoctanoyl-CoA <=> trans-Oct-2-enoyl-CoA + H2O (R04746, EC 4.2.1.17). Catalysed by enoyl-CoA hydratase: EJA05_13305, EJA05_19070; 3-hydroxyacyl-CoA dehydrogenase / enoyl-CoA hydratase / 3-hydroxybutyryl-CoA epimerase / enoyl-CoA isomerase: fadB.
19) (S)-3-Hydroxyoctanoyl-CoA <=> 3-Oxooctanoyl-CoA. (S)-3-Hydroxyoctanoyl-CoA + NAD+ <=> 3-Oxooctanoyl-CoA + NADH + H+ (R04745, EC 1.1.1.35). Catalysed by 3-hydroxyacyl-CoA dehydrogenase / enoyl-CoA hydratase / 3-hydroxybutyryl-CoA epimerase / enoyl-CoA isomerase: fadB.
20) 3-Oxooctanoyl-CoA <=> Hexanoyl-CoA + Acetyl-CoA. Hexanoyl-CoA + Acetyl-CoA <=> CoA + 3-Oxooctanoyl-CoA (R04747, EC 2.3.1.16). Catalysed by acetyl-CoA acyltransferase: fadA.
21) Hexanoyl-CoA <=> trans-Hex-2-enoyl-CoA. Hexanoyl-CoA + FAD <=> trans-Hex-2-enoyl-CoA + FADH2 (R04751, EC 1.3.8.1, 1.3.8.7, 1.3.8.8, 1.3.99.-). Catalysed by butyryl-CoA dehydrogenase: EJA05_19075; acyl-CoA dehydrogenase: EJA05_15325, EJA05_15550; long-chain-acyl-CoA dehydrogenase: EJA05_13595; acyl-CoA dehydrogenase: EJA05_08000.
22) trans-Hex-2-enoyl-CoA <=> (S)-Hydroxyhexanoyl-CoA. (S)-Hydroxyhexanoyl-CoA <=> trans-Hex-2-enoyl-CoA + H2O (R04749, EC 4.2.1.17). Catalysed by enoyl-CoA hydratase: EJA05_13305, EJA05_19070; 3-hydroxyacyl-CoA dehydrogenase / enoyl-CoA hydratase / 3-hydroxybutyryl-CoA epimerase / enoyl-CoA isomerase: fadB.
23) (S)-Hydroxyhexanoyl-CoA <=> 3-Oxohexanoyl-CoA. (S)-Hydroxyhexanoyl-CoA + NAD+ <=> 3-Oxohexanoyl-CoA + NADH + H+ (R04748, EC 1.1.1.35). Catalysed by 3-hydroxyacyl-CoA dehydrogenase / enoyl-CoA hydratase / 3-hydroxybutyryl-CoA epimerase / enoyl-CoA isomerase: fadB.
24) 3-Oxohexanoyl-CoA <=> Butanoyl-CoA + Acetyl-CoA. Acetyl-CoA + Butanoyl-CoA <=> CoA + 3-Oxohexanoyl-CoA (R01177, EC 2.3.1.16, 2.3.1.9). Catalysed by acetyl-CoA C-acetyltransferase: EJA05_04460, EJA05_12405, EJA05_19080, EJA05_24840; acetyl-CoA acyltransferase: fadA.
25) Butanoyl-CoA <=> Crotonoyl-CoA. Butanoyl-CoA + FAD <=> FADH2 + Crotonoyl-CoA (R01175, EC 1.3.8.1, 1.3.8.7, 1.3.99.-). Catalysed by butyryl-CoA dehydrogenase: EJA05_19075; acyl-CoA dehydrogenase: EJA05_15325, EJA05_15550; acyl-CoA dehydrogenase: EJA05_08000.
26) Crotonoyl-CoA <=> (S)-3-Hydroxybutanoyl-CoA. (S)-3-Hydroxybutanoyl-CoA <=> Crotonoyl-CoA + H2O (R03026, EC 4.2.1.17). Catalysed by enoyl-CoA hydratase: EJA05_13305, EJA05_19070; 3-hydroxyacyl-CoA dehydrogenase / enoyl-CoA hydratase / 3-hydroxybutyryl-CoA epimerase / enoyl-CoA isomerase: fadB.
27) (S)-3-Hydroxybutanoyl-CoA <=> Acetoacetyl-CoA. (S)-3-Hydroxybutanoyl-CoA + NAD+ <=> Acetoacetyl-CoA + NADH + H+ (R01975, EC 1.1.1.35). Catalysed by 3-hydroxyacyl-CoA dehydrogenase / enoyl-CoA hydratase / 3-hydroxybutyryl-CoA epimerase / enoyl-CoA isomerase: fadB.
28) Acetoacetyl-CoA <=> Acetyl-CoA. 2 Acetyl-CoA <=> CoA + Acetoacetyl-CoA (R00238, EC 2.3.1.16, 2.3.1.9). Catalysed by acetyl-CoA C-acetyltransferase: EJA05_04460, EJA05_12405, EJA05_19080, EJA05_24840; acetyl-CoA acyltransferase: fadA.

## Citrate cycle (TCA cycle, Krebs cycle) (module M00009, complete in this genome)
1) Acetyl-CoA + Oxaloacetate <=> Citrate. Citrate + CoA <=> Acetyl-CoA + H2O + Oxaloacetate (R00351, EC 2.3.3.1, 2.3.3.5). Catalysed by citrate synthase: gltA (EJA05_19425); 2-methylcitrate synthase: EJA05_10175.
2) Citrate <=> Isocitrate. Citrate <=> cis-Aconitate + H2O (R01325, EC 4.2.1.3). Catalysed by aconitate hydratase: acnA (EJA05_08965); aconitate hydratase 2 / 2-methylisocitrate dehydratase: acnB (EJA05_10195). Then: Isocitrate <=> cis-Aconitate + H2O (R01900, EC 4.2.1.3). Catalysed by aconitate hydratase: acnA; aconitate hydratase 2 / 2-methylisocitrate dehydratase: acnB. Alternatively: Citrate <=> Isocitrate (R01324, EC 4.2.1.3). Catalysed by aconitate hydratase: acnA; aconitate hydratase 2 / 2-methylisocitrate dehydratase: acnB.
3) Isocitrate <=> 2-Oxoglutarate. Isocitrate + NADP+ <=> Oxalosuccinate + NADPH + H+ (R01899, EC 1.1.1.42). Catalysed by isocitrate dehydrogenase: EJA05_17970, EJA05_17975. Then: Oxalosuccinate <=> 2-Oxoglutarate + CO2 (R00268, EC 1.1.1.42). Catalysed by isocitrate dehydrogenase: EJA05_17970, EJA05_17975. Alternatively: Isocitrate + NADP+ <=> 2-Oxoglutarate + CO2 + NADPH + H+ (R00267, EC 1.1.1.42). Catalysed by isocitrate dehydrogenase: EJA05_17970, EJA05_17975.
4) 2-Oxoglutarate + Enzyme N6-(lipoyl)lysine => [Dihydrolipoyllysine-residue succinyltransferase] S-succinyldihydrolipoyllysine. 2-Oxoglutarate + Thiamin diphosphate <=> 3-Carboxy-1-hydroxypropyl-ThPP + CO2 (R00621, EC 1.2.4.2). Catalysed by 2-oxoglutarate dehydrogenase E1 component: EJA05_19400. Then: 3-Carboxy-1-hydroxypropyl-ThPP + Enzyme N6-(lipoyl)lysine <=> [Dihydrolipoyllysine-residue succinyltransferase] S-succinyldihydrolipoyllysine + Thiamin diphosphate (R03316, EC 1.2.4.2). Catalysed by 2-oxoglutarate dehydrogenase E1 component: EJA05_19400. Alternatively: 2-Oxoglutarate + Enzyme N6-(lipoyl)lysine <=> [Dihydrolipoyllysine-residue succinyltransferase] S-succinyldihydrolipoyllysine + CO2 (R01700, EC 1.2.4.2). Catalysed by 2-oxoglutarate dehydrogenase E1 component: EJA05_19400.
5) [Dihydrolipoyllysine-residue succinyltransferase] S-succinyldihydrolipoyllysine => Succinyl-CoA + Enzyme N6-(dihydrolipoyl)lysine. Succinyl-CoA + Enzyme N6-(dihydrolipoyl)lysine <=> CoA + [Dihydrolipoyllysine-residue succinyltransferase] S-succinyldihydrolipoyllysine (R02570, EC 2.3.1.61). Catalysed by 2-oxoglutarate dehydrogenase E2 component (dihydrolipoamide succinyltransferase): odhB (EJA05_19395).
6) Enzyme N6-(dihydrolipoyl)lysine <=> Enzyme N6-(lipoyl)lysine. Enzyme N6-(dihydrolipoyl)lysine + NAD+ <=> Enzyme N6-(lipoyl)lysine + NADH + H+ (R07618, EC 1.8.1.4). Catalysed by dihydrolipoyl dehydrogenase: lpdA (EJA05_19390), lpdA (EJA05_20250), lpdA (EJA05_27945).
7) Succinyl-CoA <=> Succinate. ATP + Succinate + CoA <=> ADP + Orthophosphate + Succinyl-CoA (R00405, EC 6.2.1.5). Catalysed by succinyl-CoA synthetase alpha subunit: sucD (EJA05_19380); succinyl-CoA synthetase beta subunit: EJA05_19385. Alternatively: Succinyl-CoA + Acetate <=> Acetyl-CoA + Succinate (R10343, EC 2.8.3.18). Catalysed by succinyl-CoA:acetate CoA-transferase: EJA05_00570.
8) Succinate <=> Fumarate. Quinone + Succinate <=> Hydroquinone + Fumarate (R02164, EC 1.3.5.1). Catalysed by succinate dehydrogenase flavoprotein subunit: EJA05_19410; succinate dehydrogenase iron-sulfur subunit: EJA05_19405; succinate dehydrogenase cytochrome b subunit: sdhC (EJA05_19420); succinate dehydrogenase membrane anchor subunit: sdhD (EJA05_19415).
9) Fumarate <=> (S)-Malate. (S)-Malate <=> Fumarate + H2O (R01082, EC 4.2.1.2). Catalysed by fumarate hydratase, class I: EJA05_23350; fumarate hydratase, class II: EJA05_07380, EJA05_22835.
10) (S)-Malate <=> Oxaloacetate. (S)-Malate + NAD+ <=> Oxaloacetate + NADH + H+ (R00342, EC 1.1.1.37). Catalysed by malate dehydrogenase: EJA05_10605. Alternatively: (S)-Malate + Quinone <=> Oxaloacetate + Hydroquinone (R00361, EC 1.1.5.4). Catalysed by malate dehydrogenase (quinone): mqo (EJA05_08995), mqo (EJA05_18180), mqo (EJA05_21000), mqo (EJA05_23970).

## De novo purine biosynthesis, PRPP + glutamine => IMP (module M00048, complete in this genome)
1) 5-Phospho-alpha-D-ribose 1-diphosphate + L-Glutamine <=> 5-Phosphoribosylamine. 5-Phosphoribosylamine + Diphosphate + L-Glutamate <=> L-Glutamine + 5-Phospho-alpha-D-ribose 1-diphosphate + H2O (R01072, EC 2.4.2.14). Catalysed by amidophosphoribosyltransferase: EJA05_08375.
2) 5-Phosphoribosylamine <=> 5'-Phosphoribosylglycinamide. ATP + 5-Phosphoribosylamine + Glycine <=> ADP + Orthophosphate + 5'-Phosphoribosylglycinamide (R04144, EC 6.3.4.13). Catalysed by phosphoribosylamine---glycine ligase: purD (EJA05_25100).
3) 5'-Phosphoribosylglycinamide <=> 5'-Phosphoribosyl-N-formylglycinamide. 10-Formyltetrahydrofolate + 5'-Phosphoribosylglycinamide <=> Tetrahydrofolate + 5'-Phosphoribosyl-N-formylglycinamide (R04325, EC 2.1.2.2). Catalysed by phosphoribosylglycinamide formyltransferase 1: EJA05_06740, EJA05_07580. Alternatively: Formate + ATP + 5'-Phosphoribosylglycinamide <=> ADP + Orthophosphate + 5'-Phosphoribosyl-N-formylglycinamide (R06974, EC 6.3.1.21). Catalysed by phosphoribosylglycinamide formyltransferase 2: EJA05_22290.
4) 5'-Phosphoribosyl-N-formylglycinamide <=> 2-(Formamido)-N1-(5'-phosphoribosyl)acetamidine. ATP + 5'-Phosphoribosyl-N-formylglycinamide + L-Glutamine + H2O <=> ADP + Orthophosphate + 2-(Formamido)-N1-(5'-phosphoribosyl)acetamidine + L-Glutamate (R04463, EC 6.3.5.3). Catalysed by phosphoribosylformylglycinamidine synthase: EJA05_22350.
5) 2-(Formamido)-N1-(5'-phosphoribosyl)acetamidine <=> Aminoimidazole ribotide. ATP + 2-(Formamido)-N1-(5'-phosphoribosyl)acetamidine <=> ADP + Orthophosphate + Aminoimidazole ribotide (R04208, EC 6.3.3.1). Catalysed by phosphoribosylformylglycinamidine cyclo-ligase: EJA05_06745.
6) Aminoimidazole ribotide <=> 5-Carboxyamino-1-(5-phospho-D-ribosyl)imidazole. ATP + Aminoimidazole ribotide + HCO3- <=> ADP + Orthophosphate + 5-Carboxyamino-1-(5-phospho-D-ribosyl)imidazole (R07404, EC 6.3.4.18). Catalysed by 5-(carboxyamino)imidazole ribonucleotide synthase: EJA05_27750.
7) 5-Carboxyamino-1-(5-phospho-D-ribosyl)imidazole <=> 1-(5-Phospho-D-ribosyl)-5-amino-4-imidazolecarboxylate (R07405, EC 5.4.99.18). Catalysed by 5-(carboxyamino)imidazole ribonucleotide mutase: purE (EJA05_27755).
8) 1-(5-Phospho-D-ribosyl)-5-amino-4-imidazolecarboxylate <=> 1-(5'-Phosphoribosyl)-5-amino-4-(N-succinocarboxamide)-imidazole. ATP + 1-(5-Phospho-D-ribosyl)-5-amino-4-imidazolecarboxylate + L-Aspartate <=> ADP + Orthophosphate + 1-(5'-Phosphoribosyl)-5-amino-4-(N-succinocarboxamide)-imidazole (R04591, EC 6.3.2.6). Catalysed by phosphoribosylaminoimidazole-succinocarboxamide synthase: EJA05_21020.
9) 1-(5'-Phosphoribosyl)-5-amino-4-(N-succinocarboxamide)-imidazole <=> 1-(5'-Phosphoribosyl)-5-amino-4-imidazolecarboxamide. 1-(5'-Phosphoribosyl)-5-amino-4-(N-succinocarboxamide)-imidazole <=> Fumarate + 1-(5'-Phosphoribosyl)-5-amino-4-imidazolecarboxamide (R04559, EC 4.3.2.2). Catalysed by adenylosuccinate lyase: EJA05_17995.
10) 1-(5'-Phosphoribosyl)-5-amino-4-imidazolecarboxamide <=> 1-(5'-Phosphoribosyl)-5-formamido-4-imidazolecarboxamide. 10-Formyltetrahydrofolate + 1-(5'-Phosphoribosyl)-5-amino-4-imidazolecarboxamide <=> Tetrahydrofolate + 1-(5'-Phosphoribosyl)-5-formamido-4-imidazolecarboxamide (R04560, EC 2.1.2.3). Catalysed by phosphoribosylaminoimidazolecarboxamide formyltransferase / IMP cyclohydrolase: purH (EJA05_25095).
11) 1-(5'-Phosphoribosyl)-5-formamido-4-imidazolecarboxamide <=> IMP. IMP + H2O <=> 1-(5'-Phosphoribosyl)-5-formamido-4-imidazolecarboxamide (R01127, EC 3.5.4.10). Catalysed by phosphoribosylaminoimidazolecarboxamide formyltransferase / IMP cyclohydrolase: purH.

## Pentose phosphate pathway (Pentose phosphate cycle) (module M00004, complete in this genome)
1) beta-D-Glucose 6-phosphate <=> D-Glucono-1,5-lactone 6-phosphate. beta-D-Glucose 6-phosphate + NADP+ <=> D-Glucono-1,5-lactone 6-phosphate + NADPH + H+ (R02736, EC 1.1.1.363, 1.1.1.49). Catalysed by glucose-6-phosphate 1-dehydrogenase: EJA05_10450, zwf (EJA05_22450), EJA05_27860. Alternatively: beta-D-Glucose 6-phosphate + NAD+ <=> D-Glucono-1,5-lactone 6-phosphate + NADH + H+ (R10907, EC 1.1.1.363). Catalysed by glucose-6-phosphate 1-dehydrogenase: EJA05_10450, zwf, EJA05_27860.
2) D-Glucono-1,5-lactone 6-phosphate <=> 6-Phospho-D-gluconate. D-Glucono-1,5-lactone 6-phosphate + H2O <=> 6-Phospho-D-gluconate (R02035, EC 3.1.1.31). Catalysed by 6-phosphogluconolactonase: pgl (EJA05_22445).
3) 6-Phospho-D-gluconate <=> D-Ribulose 5-phosphate. 6-Phospho-D-gluconate + NADP+ <=> D-Ribulose 5-phosphate + CO2 + NADPH + H+ (R01528, EC 1.1.1.44). Catalysed by 6-phosphogluconate dehydrogenase: gnd (EJA05_10445). Alternatively: 6-Phospho-D-gluconate + NAD+ <=> D-Ribulose 5-phosphate + CO2 + NADH + H+ (R10221, EC 1.1.1.343). Catalysed by 6-phosphogluconate dehydrogenase: gnd.
4) D-Ribulose 5-phosphate <=> D-Xylulose 5-phosphate (R01529, EC 5.1.3.1). Catalysed by ribulose-phosphate 3-epimerase: EJA05_02300.
5) From the product of step 3: D-Ribulose 5-phosphate <=> D-Ribose 5-phosphate. D-Ribose 5-phosphate <=> D-Ribulose 5-phosphate (R01056, EC 5.3.1.6). Catalysed by ribose 5-phosphate isomerase A: rpiA (EJA05_26920).
6) D-Ribose 5-phosphate + D-Xylulose 5-phosphate <=> Sedoheptulose 7-phosphate + D-Glyceraldehyde 3-phosphate. Sedoheptulose 7-phosphate + D-Glyceraldehyde 3-phosphate <=> D-Ribose 5-phosphate + D-Xylulose 5-phosphate (R01641, EC 2.2.1.1). Catalysed by transketolase: tkt (EJA05_25830).
7) Sedoheptulose 7-phosphate + D-Glyceraldehyde 3-phosphate <=> D-Erythrose 4-phosphate + D-Fructose 6-phosphate (R08575, EC 2.2.1.2). Catalysed by transaldolase: tal (EJA05_09245).
8) D-Erythrose 4-phosphate + D-Xylulose 5-phosphate <=> D-Fructose 6-phosphate + D-Glyceraldehyde 3-phosphate. D-Fructose 6-phosphate + D-Glyceraldehyde 3-phosphate <=> D-Erythrose 4-phosphate + D-Xylulose 5-phosphate (R01067, EC 2.2.1.1). Catalysed by transketolase: tkt.
9) D-Fructose 6-phosphate <=> alpha-D-Glucose 6-phosphate. alpha-D-Glucose 6-phosphate <=> D-Fructose 6-phosphate (R13199, EC 5.3.1.9). Catalysed by glucose-6-phosphate isomerase: EJA05_03970.
10) alpha-D-Glucose 6-phosphate <=> beta-D-Glucose 6-phosphate (R02739, EC 5.1.3.15, 5.3.1.9). Catalysed by glucose-6-phosphate 1-epimerase: EJA05_27735; glucose-6-phosphate isomerase: EJA05_03970.

## Valine/isoleucine biosynthesis, pyruvate => valine / 2-oxobutanoate => isoleucine (module M00019, complete in this genome)
1) Pyruvate <=> (S)-2-Acetolactate. (S)-2-Acetolactate + CO2 <=> 2 Pyruvate (R00226, EC 2.2.1.6). Catalysed by acetolactate synthase I/II/III large subunit: EJA05_04090, EJA05_05420, EJA05_06445, EJA05_20055; acetolactate synthase I/III small subunit: ilvN (EJA05_04095).
2) (S)-2-Acetolactate <=> 3-Hydroxy-3-methyl-2-oxobutanoic acid (R05071, EC 1.1.1.86). Catalysed by ketol-acid reductoisomerase: ilvC (EJA05_04100).
